One subsystem of Listeria_monocytogenes_FSL_R2_561 (opencobra/cobratoolbox), a genome-scale metabolic model of Listeria monocytogenes: 11 reactions and 7 genes.

- Citrate <=> Isocitrate in the cytosol. Aconitase (EC 4.2.1.3), encoded by 393126.8.peg.1723.
- cis-Aconitate + Water <=> Isocitrate in the cytosol. aconitase (half-reaction B, Isocitrate hydro-lyase) (EC 4.2.1.3), encoded by 393126.8.peg.1723.
- Isocitrate + Nicotinamide adenine dinucleotide phosphate => 2-Oxoglutarate + carbon dioxide + Nicotinamide adenine dinucleotide phosphate - reduced in the cytosol. Isocitrate Dehydrogenase (NADP), encoded by 393126.8.peg.1646.
- Citrate <=> cis-Aconitate + Water in the cytosol. aconitase (half-reaction A, Citrate hydro-lyase) (EC 4.2.1.3), encoded by 393126.8.peg.1723.
- Fumarate + Menaquinol 8 => Menaquinone 8 + Succinate in the cytosol. fumarate reductase, encoded by 393126.8.peg.361.
- 2-Demethylmenaquinol 8 + Fumarate => 2-Demethylmenaquinone 8 + Succinate in the cytosol. fumarate reductase (EC 1.3.99.1), encoded by 393126.8.peg.361.
- Fumarate + Ubiquinol-8 => Ubiquinone-8 + Succinate in the cytosol. fumarate reductase, no gene assigned.
- Fumarate + Water <=> (S)-malate(2-) in the cytosol. Fumarase (EC 4.2.1.2), encoded by 393126.8.peg.2314.
- (S)-malate(2-) + Nicotinamide adenine dinucleotide => carbon dioxide + Nicotinamide adenine dinucleotide - reduced + pyruvate in the cytosol. malic enzyme (NAD) (EC 1.1.1.38, 1.1.1.39), encoded by 393126.8.peg.2000.
- ATP + Bicarbonate + pyruvate => ADP + proton + Oxaloacetate + hydrogenphosphate in the cytosol. pyruvate carboxylase (EC 6.4.1.1), encoded by 393126.8.peg.1102.
- Citrate + Coenzyme A + proton <=> Acetyl-CoA + Water + Oxaloacetate in the cytosol. Oxaloacetate synthase, reversible, encoded by 393126.8.peg.1647.

Subsystem: Citric acid cycle